# De Novo Triacylglycerol Biosynthesis TG(8:0/i-15:0/i-20:0) (SMP0037629, PW038532)

Organism: Homo sapiens
Category: Metabolic

## Description
A triglyceride (TG, triacylglycerol, TAG, or triacylglyceride) is an ester derived from glycerol and three fatty acids. Triglycerides are the main constituents of body fat in humans and other animals, as well as vegetable fat. They are also present in the blood to enable the bidirectional transference of adipose fat and blood glucose from the liver, and are a major component of human skin oils. (Wikipedia) De novo biosynthesis of triglycerides is also known as the phosphatidic acid pathway, and it is mainly associated with the liver and adipose tissue. All membrane-localized enzymes are coloured dark green in the image. First, dihydroxyacetone phosphate (or glycerone phosphate) from glycolysis is used by the cytosolic enzyme glycerol-3-phosphate dehydrogenase [NAD(+)] to synthesize sn-glycerol 3-phosphate. Second, the mitochondrial outer membrane enzyme glycerol-3-phosphate acyltransferase esterifies an acyl-group to the sn-1 position of sn-glycerol 3-phosphate to form 1-acyl-sn-glycerol 3-phosphate (lysophosphatidic acid or LPA). The next three steps are localized to the endoplasmic reticulum membrane. The enzyme 1-acyl-sn-glycerol-3-phosphate acyltransferase converts LPA into phosphatidic acid (1,2-diacyl-sn-glycerol 3-phosphate) by esterifying an acyl-group to the sn-2 position of the glycerol backbone. Next, magnesium-dependent phosphatidate phosphatase catalyzes the conversion of phosphatidic acid into diacylglycerol. Last, the enzyme diacylglycerol O-acyltransferase synthesizes triacylglycerol from diacylglycerol and a fatty acyl-CoA.

## Proteins
Glycerol-3-phosphate acyltransferase 1, mitochondrial (GPAM, Q9HCL2); Glycerol-3-phosphate dehydrogenase [NAD(+)], cytoplasmic (GPD1, P21695); 1-acyl-sn-glycerol-3-phosphate acyltransferase alpha (AGPAT1, Q99943); Diacylglycerol O-acyltransferase 1 (DGAT1, O75907); Phosphatidate phosphatase LPIN1 (LPIN1, Q14693)

## Metabolites
Coenzyme A; DG(8:0/i-15:0/0:0); Dihydroxyacetone phosphate; Glycerol 3-phosphate; Hydrogen Ion; Isoeicosanoyl-CoA; Isopentadecanoyl-CoA; LPA(8:0/0:0); NAD; NADH; Octanoyl-CoA; PA(8:0/i-15:0); Phosphate; TG(8:0/i-15:0/i-20:0); Water

## Reactions
1. NADH + Dihydroxyacetone phosphate + Hydrogen Ion => NAD + Glycerol 3-phosphate; catalyst: Glycerol-3-phosphate dehydrogenase [NAD(+)], cytoplasmic (GPD1)
2. Octanoyl-CoA + Glycerol 3-phosphate => Coenzyme A + LPA(8:0/0:0); catalyst: Glycerol-3-phosphate acyltransferase 1, mitochondrial (GPAM)
3. LPA(8:0/0:0) + Isopentadecanoyl-CoA => Coenzyme A + PA(8:0/i-15:0); catalyst: 1-acyl-sn-glycerol-3-phosphate acyltransferase alpha (AGPAT1)
4. Water + PA(8:0/i-15:0) => DG(8:0/i-15:0/0:0) + Phosphate; catalyst: Phosphatidate phosphatase LPIN1 (LPIN1)
5. DG(8:0/i-15:0/0:0) + Isoeicosanoyl-CoA => Coenzyme A + TG(8:0/i-15:0/i-20:0); catalyst: Diacylglycerol O-acyltransferase 1 (DGAT1)

## Linked pathways
Glycolysis via Dihydroxyacetone phosphate

## References
PMID 18238778, PMID 21873652, PMID 16214399, PMID 8944226, PMID 24549054, PMID 7772607, PMID 14702039, PMID 17974005